Cell Envelope Biosynthesis in an organism or community that the file does not name
Subsystem of iNX1344_original (zoey-rw/soil_microbe_GEMs), a genome-scale metabolic model of an organism or community that the file does not name. It holds 11 reactions and 11 genes.

1. GDMANE (Rnxatu0150)
   M01036 -> M04772  (cytosol)
   Genes: Atu4790 Closed in the default model.

2. GOFUCR (Rnxatu0151)
   M00079 + M00005 + M04772 -> M00006 + M00318  (cytosol)
   Genes: Atu4790 Closed in the default model.

3. PGAMT (Rnxatu0154)
   M00344 -> M02983  (cytosol)
   Genes: Atu3709

4. G1PACT (Rnxatu0159)
   M00024 + M02983 -> M00079 + M00010 + M02286  (cytosol)
   Genes: Atu1787 Closed in the default model.

5. Rnxatu0158
   M00010 + M07923 -> M00024 + M07922  (cytosol)
   Genes: Atu2358

6. GALUi (Rnxatu0149)
   M00079 + M00074 + M00102 -> M00013 + M00029  (cytosol)
   Genes: Atu3778 or Atu4050 Closed in the default model.

7. MAN1PT2 (Rnxatu0152)
   M00079 + M00036 + M00578 -> M00009 + M00095  (cytosol)
   Genes: Atu3353 Closed in the default model.

8. UAGDP (Rnxatu0155)
   M00079 + M00074 + M02286 -> M00013 + M00044  (cytosol)
   Genes: Atu1787 Closed in the default model.

9. EAR160y (Rnxatu0157)
   M00079 + M00005 + M02788 -> M00006 + M02789  (cytosol)
   Genes: Atu0757 or Atu5185 Closed in the default model.

10. UGMDDS (Rnxatu0156)
   M00002 + M00863 + M02462 -> M00079 + M00008 + M00009 + M02464  (cytosol)
   Genes: Atu2098 Closed in the default model.

11. PAPPT3 (Rnxatu0153)
   M00340 + M02464 -> M00104 + M02868  (cytosol)
   Genes: Atu2097 Closed in the default model.